# Metabolic pathways - Mucilaginibacter gossypii (part 3 of 8)
KEGG pathway mgos01100
Organism: Mucilaginibacter gossypii (Prokaryotes > Bacteria > Bacteroidota > Mucilaginibacter)
The steps and any description are KEGG's general ones. This genome's genes are matched to them by orthology.

CMP-KDO biosynthesis, ribulose-5P => CMP-KDO (module M00063, complete in this genome)
4. 3-Deoxy-D-manno-octulosonate <=> CMP-3-deoxy-D-manno-octulosonate. CTP + 3-Deoxy-D-manno-octulosonate <=> Diphosphate + CMP-3-deoxy-D-manno-octulosonate (R03351, EC 2.7.7.38). Catalysed by 3-deoxy-manno-octulosonate cytidylyltransferase (CMP-KDO synthetase): kdsB (DIU38_014210).

Formaldehyde assimilation, ribulose monophosphate pathway (module M00345, complete in this genome)
1. D-Ribulose 5-phosphate + Formaldehyde <=> D-arabino-Hex-3-ulose 6-phosphate (R05338, EC 4.1.2.43). Catalysed by 3-hexulose-6-phosphate synthase: DIU38_016630.
2. D-arabino-Hex-3-ulose 6-phosphate <=> D-Fructose 6-phosphate (R05339, EC 5.3.1.27). Catalysed by 6-phospho-3-hexuloisomerase: hxlB (DIU38_016635).
3. D-Fructose 6-phosphate <=> D-Fructose 1,6-bisphosphate. Reaction R00756 (pfkA), as in step 3 of module M00001.
4. D-Fructose 1,6-bisphosphate <=> D-Glyceraldehyde 3-phosphate. Reaction R01068 (DIU38_013700, fbaA), as in step 4 of module M00001.

Assimilatory sulfate reduction, sulfate => H2S (module M00176, complete in this genome)
1. Sulfate <=> Adenylyl sulfate. ATP + Sulfate <=> Diphosphate + Adenylyl sulfate (R00529, EC 2.7.7.4). Catalysed by sulfate adenylyltransferase subunit 1: cysN (DIU38_000480); sulfate adenylyltransferase subunit 2: cysD (DIU38_000485).
2. Adenylyl sulfate <=> 3'-Phosphoadenylyl sulfate. ATP + Adenylyl sulfate <=> ADP + 3'-Phosphoadenylyl sulfate (R00509, EC 2.7.1.25). Catalysed by adenylylsulfate kinase: cysC (DIU38_001405), DIU38_024120.
3. 3'-Phosphoadenylyl sulfate <=> Sulfite. Thioredoxin + 3'-Phosphoadenylyl sulfate <=> Thioredoxin disulfide + Sulfite + Adenosine 3',5'-bisphosphate (R02021, EC 1.8.4.8). Catalysed by phosphoadenosine phosphosulfate reductase: DIU38_011685.
4. Sulfite <=> Hydrogen sulfide. Hydrogen sulfide + 6 Oxidized ferredoxin + 3 H2O <=> Sulfite + 6 Reduced ferredoxin + 6 H+ (R00859, EC 1.8.7.1). Catalysed by sulfite reductase (ferredoxin): DIU38_011670.

Glycine cleavage system (module M00621, complete in this genome)
1. Glycine + Lipoylprotein <=> [Protein]-S8-aminomethyldihydrolipoyllysine + CO2 (R03425, EC 1.4.4.2). Catalysed by glycine cleavage system P protein (glycine dehydrogenase): gcvP (DIU38_019920).
2. [Protein]-S8-aminomethyldihydrolipoyllysine + Tetrahydrofolate <=> Dihydrolipoylprotein + 5,10-Methylenetetrahydrofolate + Ammonia (R04125, EC 2.1.2.10). Catalysed by glycine cleavage system T protein (aminomethyltransferase): gcvT (DIU38_029710).
3. Dihydrolipoylprotein <=> Lipoylprotein. Dihydrolipoylprotein + NAD+ <=> Lipoylprotein + NADH + H+ (R03815, EC 1.8.1.4). Catalysed by dihydrolipoyl dehydrogenase: lpdA.
4. From the substrate of step 2: Glycine + Tetrahydrofolate <=> Ammonia + 5,10-Methylenetetrahydrofolate. Glycine + Tetrahydrofolate + NAD+ <=> 5,10-Methylenetetrahydrofolate + Ammonia + CO2 + NADH + H+ (R01221, EC 1.4.1.27). Catalysed by glycine cleavage system P protein (glycine dehydrogenase): gcvP; dihydrolipoyl dehydrogenase: lpdA; glycine cleavage system T protein (aminomethyltransferase): gcvT; glycine cleavage system H protein: gcvH (DIU38_008475), gcvH (DIU38_028330).

Galactose degradation, Leloir pathway, galactose => alpha-D-glucose-1P (module M00632, complete in this genome)
1. D-Galactose <=> alpha-D-Galactose (R10619, EC 5.1.3.3). Catalysed by aldose 1-epimerase: DIU38_004775, DIU38_019245, DIU38_032730.
2. alpha-D-Galactose <=> alpha-D-Galactose 1-phosphate. ATP + alpha-D-Galactose <=> ADP + alpha-D-Galactose 1-phosphate (R01092, EC 2.7.1.6). Catalysed by galactokinase: DIU38_005290.
3. alpha-D-Galactose 1-phosphate + UDP-glucose <=> UDP-alpha-D-galactose + D-Glucose 1-phosphate. UDP-glucose + alpha-D-Galactose 1-phosphate <=> D-Glucose 1-phosphate + UDP-alpha-D-galactose (R00955, EC 2.7.7.12). Catalysed by UDPglucose--hexose-1-phosphate uridylyltransferase: DIU38_004780.
4. UDP-alpha-D-galactose <=> UDP-glucose. UDP-glucose <=> UDP-alpha-D-galactose (R00291, EC 5.1.3.2). Catalysed by UDP-glucose 4-epimerase: DIU38_000375, DIU38_007995, DIU38_020815, DIU38_024070, galE (DIU38_032815).

Leucine biosynthesis, 2-oxoisovalerate => 2-oxoisocaproate (module M00432, complete in this genome)
1. 3-Methyl-2-oxobutanoic acid + Acetyl-CoA <=> alpha-Isopropylmalate. alpha-Isopropylmalate + CoA <=> Acetyl-CoA + 3-Methyl-2-oxobutanoic acid + H2O (R01213, EC 2.3.3.13). Catalysed by 2-isopropylmalate synthase: DIU38_021030.
2. alpha-Isopropylmalate => (2R,3S)-3-Isopropylmalate. alpha-Isopropylmalate <=> 2-Isopropylmaleate + H2O (R03968, EC 4.2.1.33). Catalysed by 3-isopropylmalate/(R)-2-methylmalate dehydratase large subunit: leuC (DIU38_021000); 3-isopropylmalate/(R)-2-methylmalate dehydratase small subunit: leuD (DIU38_021010). Then: (2R,3S)-3-Isopropylmalate <=> 2-Isopropylmaleate + H2O (R04001, EC 4.2.1.33). Catalysed by 3-isopropylmalate/(R)-2-methylmalate dehydratase large subunit: leuC; 3-isopropylmalate/(R)-2-methylmalate dehydratase small subunit: leuD.
3. (2R,3S)-3-Isopropylmalate <=> 4-Methyl-2-oxopentanoate. (2R,3S)-3-Isopropylmalate + NAD+ <=> (2S)-2-Isopropyl-3-oxosuccinate + NADH + H+ (R04426, EC 1.1.1.85). Catalysed by 3-isopropylmalate dehydrogenase: leuB (DIU38_021020). Then: 4-Methyl-2-oxopentanoate + CO2 <=> (2S)-2-Isopropyl-3-oxosuccinate (R01652). Non-enzymatic.

Fatty acid biosynthesis, initiation (module M00082, complete in this genome)
1. Acetyl-CoA <=> Malonyl-CoA. ATP + Acetyl-CoA + HCO3- <=> ADP + Orthophosphate + Malonyl-CoA (R00742, EC 6.4.1.2). Catalysed by acetyl-CoA carboxylase, biotin carboxylase subunit: accC (DIU38_007080), accC (DIU38_023415); acetyl-CoA carboxylase carboxyl transferase subunit alpha: DIU38_032190; acetyl-CoA carboxylase carboxyl transferase subunit beta: DIU38_006955; acetyl-CoA carboxylase biotin carboxyl carrier protein: accB (DIU38_023410).
2. Malonyl-CoA <=> Malonyl-[acyl-carrier protein]. Malonyl-CoA + Acyl-carrier protein <=> CoA + Malonyl-[acyl-carrier protein] (R01626, EC 2.3.1.39). Catalysed by [acyl-carrier-protein] S-malonyltransferase: fabD (DIU38_024770).
3. From the substrate of step 1: Acetyl-CoA <=> Acetyl-[acyl-carrier protein]. Reaction R01624. No gene is listed for this step.
4. Acetyl-[acyl-carrier protein] + Malonyl-[acyl-carrier protein] <=> Acetoacetyl-[acp]. Reaction R04355 (DIU38_025980, DIU38_026010, DIU38_026030, fabF), as in step 1 of module M00083.
* Alternative to steps 3-4: Acetyl-CoA + Malonyl-[acyl-carrier protein] <=> Acetoacetyl-[acp]. Acetyl-CoA + Malonyl-[acyl-carrier protein] <=> Acetoacetyl-[acp] + CoA + CO2 (R10707, EC 2.3.1.180). Catalysed by 3-oxoacyl-[acyl-carrier-protein] synthase III: DIU38_015135, DIU38_020780, DIU38_023405.

dTDP-L-Rha biosynthesis, Glc-1P => dTDP-L-Rha (module M00793, complete in this genome)
1. D-Glucose 1-phosphate <=> dTDP-glucose. dTTP + D-Glucose 1-phosphate <=> Diphosphate + dTDP-glucose (R02328, EC 2.7.7.24). Catalysed by glucose-1-phosphate thymidylyltransferase: rfbA (DIU38_000505), DIU38_021835.
2. dTDP-glucose <=> dTDP-4-oxo-6-deoxy-D-glucose. dTDP-glucose <=> dTDP-4-oxo-6-deoxy-D-glucose + H2O (R06513, EC 4.2.1.46). Catalysed by dTDP-glucose 4,6-dehydratase: DIU38_032810, rfbB (DIU38_032820).
3. dTDP-4-oxo-6-deoxy-D-glucose <=> dTDP-4-dehydro-beta-L-rhamnose (R06514, EC 5.1.3.13). Catalysed by dTDP-4-dehydrorhamnose 3,5-epimerase: rfbC (DIU38_000370), rfbC (DIU38_000470).
4. dTDP-4-dehydro-beta-L-rhamnose <=> dTDP-L-rhamnose. dTDP-L-rhamnose + NADP+ <=> dTDP-4-dehydro-beta-L-rhamnose + NADPH + H+ (R02777, EC 1.1.1.133). Catalysed by dTDP-4-dehydrorhamnose reductase: rfbD (DIU38_000475).

Glycogen biosynthesis, glucose-1P => glycogen/starch (module M00854, complete in this genome)
1. D-Glucose 1-phosphate <=> UDP-glucose. Reaction R00289. No gene is listed for this step.
2. UDP-glucose <=> Amylose. UDP-glucose + Amylose <=> UDP + Amylose (R00292, EC 2.4.1.11). Catalysed by glycogen synthase: DIU38_012935.
3. From the substrate of step 1: D-Glucose 1-phosphate <=> ADP-glucose. ATP + D-Glucose 1-phosphate <=> Diphosphate + ADP-glucose (R00948, EC 2.7.7.27). Catalysed by glucose-1-phosphate adenylyltransferase: DIU38_028360.
4. ADP-glucose <=> Amylose. ADP-glucose + Amylose <=> ADP + Amylose (R02421, EC 2.4.1.21). Catalysed by starch synthase: DIU38_024010, DIU38_028365.
5. Amylose <=> Starch (R02110, EC 2.4.1.18). Catalysed by 1,4-alpha-glucan branching enzyme: glgB (DIU38_017465), DIU38_032750.

Lipoic acid biosynthesis, plants and bacteria, octanoyl-ACP => dihydrolipoyl-E2/H (module M00881, complete in this genome)
1. Octanoyl-[acp] <=> [Lipoyl-carrier protein E2]-N6-octanoyl-L-lysine. Octanoyl-[acp] + Lipoyl-carrier protein E2 <=> [Lipoyl-carrier protein E2]-N6-octanoyl-L-lysine + Acyl-carrier protein (R12427, EC 2.3.1.181). Catalysed by lipoyl(octanoyl) transferase: lipB (DIU38_029335).
2. [Lipoyl-carrier protein E2]-N6-octanoyl-L-lysine <=> Enzyme N6-(dihydrolipoyl)lysine. [Lipoyl-carrier protein E2]-N6-octanoyl-L-lysine + [Fe-S] cluster scaffold protein carrying a [4Fe-4S]2+ cluster + 2 S-Adenosyl-L-methionine + 2 Reduced [2Fe-2S] ferredoxin + 8 H+ <=> Enzyme N6-(dihydrolipoyl)lysine + [Fe-S] cluster scaffold protein + 2 Hydrogen sulfide + 4 Fe2+ + 2 L-Methionine + 2 5'-Deoxyadenosine + 2 Oxidized [2Fe-2S] ferredoxin (R12423, EC 2.8.1.8). Catalysed by lipoyl synthase: lipA (DIU38_022210).
3. From the substrate of step 1: Octanoyl-[acp] <=> [Glycine cleavage system H]-N6-octanoyl-L-lysine. Octanoyl-[acp] + Glycine cleavage system H <=> [Glycine cleavage system H]-N6-octanoyl-L-lysine + Acyl-carrier protein (R12428, EC 2.3.1.181). Catalysed by lipoyl(octanoyl) transferase: lipB.
4. [Glycine cleavage system H]-N6-octanoyl-L-lysine <=> Dihydrolipoylprotein. [Glycine cleavage system H]-N6-octanoyl-L-lysine + [Fe-S] cluster scaffold protein carrying a [4Fe-4S]2+ cluster + 2 S-Adenosyl-L-methionine + 2 Reduced [2Fe-2S] ferredoxin + 8 H+ <=> Dihydrolipoylprotein + [Fe-S] cluster scaffold protein + 2 Hydrogen sulfide + 4 Fe2+ + 2 L-Methionine + 2 5'-Deoxyadenosine + 2 Oxidized [2Fe-2S] ferredoxin (R12424, EC 2.8.1.8). Catalysed by lipoyl synthase: lipA.

Guanine ribonucleotide degradation, GMP => Urate (module M00959, complete in this genome)
1. GMP <=> Guanosine. GMP + H2O <=> Guanosine + Orthophosphate (R01227, EC 3.1.3.5). Catalysed by 5'-nucleotidase: DIU38_019155; 5'-nucleotidase: DIU38_010255, DIU38_016460; 5'/3'-nucleotidase: surE (DIU38_027480).
2. Guanosine <=> Guanine. Guanosine + Orthophosphate <=> Guanine + alpha-D-Ribose 1-phosphate (R02147, EC 2.4.2.1). Catalysed by purine-nucleoside phosphorylase: DIU38_019970; purine/pyrimidine-nucleoside phosphorylase: DIU38_005365.
3. Guanine <=> Xanthine. Guanine + H2O <=> Xanthine + Ammonia (R01676, EC 3.5.4.3). Catalysed by guanine deaminase: DIU38_000555.
4. Xanthine <=> Urate. Xanthine + NAD+ + H2O <=> Urate + NADH + H+ (R02103, EC 1.17.1.4). Catalysed by xanthine dehydrogenase YagR molybdenum-binding subunit: DIU38_004390; xanthine dehydrogenase YagS FAD-binding subunit: DIU38_004385; xanthine dehydrogenase YagT iron-sulfur-binding subunit: DIU38_004380.

Astaxanthin biosynthesis, beta-carotene => astaxanthin (module M01044, complete in this genome)
1. beta-Carotene <=> Echinenone. beta-Carotene + 2 Reduced acceptor + 2 Oxygen <=> Echinenone + 2 Acceptor + 3 H2O (R05345, EC 1.14.99.63). Catalysed by beta-carotene/zeaxanthin 4-ketolase: DIU38_032765.
2. Echinenone <=> Canthaxanthin. Echinenone + 2 Reduced acceptor + 2 Oxygen <=> Canthaxanthin + 2 Acceptor + 3 H2O (R07563, EC 1.14.99.63). Catalysed by beta-carotene/zeaxanthin 4-ketolase: DIU38_032765.
3. Canthaxanthin <=> Phoenicoxanthin. Canthaxanthin + 2 Reduced ferredoxin + H+ + Oxygen <=> Phoenicoxanthin + 2 Oxidized ferredoxin + H2O (R07568, EC 1.14.15.24). Catalysed by beta-carotene 3-hydroxylase: DIU38_030940.
4. Phoenicoxanthin <=> Astaxanthin. Phoenicoxanthin + 2 Reduced ferredoxin + H+ + Oxygen <=> Astaxanthin + 2 Oxidized ferredoxin + H2O (R07572, EC 1.14.15.24). Catalysed by beta-carotene 3-hydroxylase: DIU38_030940.

C10-C20 isoprenoid biosynthesis, bacteria (module M00364, complete in this genome)
1. Dimethylallyl diphosphate + Isopentenyl diphosphate <=> Geranyl diphosphate. Dimethylallyl diphosphate + Isopentenyl diphosphate <=> Diphosphate + Geranyl diphosphate (R01658, EC 2.5.1.1). Catalysed by geranylgeranyl diphosphate synthase, type II: DIU38_012675.
2. Geranyl diphosphate + Isopentenyl diphosphate <=> trans,trans-Farnesyl diphosphate. Geranyl diphosphate + Isopentenyl diphosphate <=> Diphosphate + trans,trans-Farnesyl diphosphate (R02003, EC 2.5.1.10). Catalysed by geranylgeranyl diphosphate synthase, type II: DIU38_012675.
3. trans,trans-Farnesyl diphosphate + Isopentenyl diphosphate <=> Geranylgeranyl diphosphate. trans,trans-Farnesyl diphosphate + Isopentenyl diphosphate <=> Diphosphate + Geranylgeranyl diphosphate (R02061, EC 2.5.1.29). Catalysed by geranylgeranyl diphosphate synthase, type II: DIU38_012675.

Proline biosynthesis, glutamate => proline (module M00015, complete in this genome)
1. L-Glutamate <=> L-Glutamyl 5-phosphate. ATP + L-Glutamate <=> ADP + L-Glutamyl 5-phosphate (R00239, EC 2.7.2.11). Catalysed by glutamate 5-kinase: proB (DIU38_011695).
2. L-Glutamyl 5-phosphate <=> L-Glutamate 5-semialdehyde. L-Glutamate 5-semialdehyde + Orthophosphate + NADP+ <=> L-Glutamyl 5-phosphate + NADPH + H+ (R03313, EC 1.2.1.41). Catalysed by glutamate-5-semialdehyde dehydrogenase: DIU38_011700.
3. L-Glutamate 5-semialdehyde <=> (S)-1-Pyrroline-5-carboxylate. L-Glutamate 5-semialdehyde <=> (S)-1-Pyrroline-5-carboxylate + H2O (R03314). Non-enzymatic.
4. (S)-1-Pyrroline-5-carboxylate <=> L-Proline. L-Proline + NADP+ <=> (S)-1-Pyrroline-5-carboxylate + NADPH + H+ (R01251, EC 1.5.1.2). Catalysed by pyrroline-5-carboxylate reductase: proC (DIU38_007310).

Phosphate acetyltransferase-acetate kinase pathway, acetyl-CoA => acetate (module M00579, complete in this genome)
1. Acetyl-CoA <=> Acetyl phosphate. Acetyl-CoA + Orthophosphate <=> CoA + Acetyl phosphate (R00230, EC 2.3.1.8). Catalysed by phosphate acetyltransferase: DIU38_012215.
2. Acetyl phosphate <=> Acetate. ATP + Acetate <=> ADP + Acetyl phosphate (R00315, EC 2.7.2.1). Catalysed by acetate kinase: DIU38_012210.

Proline degradation, proline => glutamate (module M00970, complete in this genome)
1. L-Proline <=> (S)-1-Pyrroline-5-carboxylate. L-Proline + Quinone <=> (S)-1-Pyrroline-5-carboxylate + Hydroquinone (R01253, EC 1.5.5.2). Catalysed by proline dehydrogenase: DIU38_009110.
2. (S)-1-Pyrroline-5-carboxylate <=> L-Glutamate 5-semialdehyde. L-Glutamate 5-semialdehyde <=> (S)-1-Pyrroline-5-carboxylate + H2O (R03314). Non-enzymatic.
3. L-Glutamate 5-semialdehyde <=> L-Glutamate. L-Glutamate 5-semialdehyde + NADP+ + H2O <=> L-Glutamate + NADPH + H+ (R13148, EC 1.2.1.88). Catalysed by 1-pyrroline-5-carboxylate dehydrogenase: pruA (DIU38_020160).

UDP-GlcA/GalA biosynthesis, UDP-Glc => UDP-GlcA => UDP-GalA (module M00999, complete in this genome)
1. UDP-glucose <=> UDP-glucuronate. UDP-glucose + H2O + 2 NAD+ <=> UDP-glucuronate + 2 NADH + 2 H+ (R00286, EC 1.1.1.22). Catalysed by UDPglucose 6-dehydrogenase: DIU38_032805.
2. UDP-glucuronate <=> UDP-D-galacturonate (R01385, EC 5.1.3.6). Catalysed by UDP-glucuronate 4-epimerase: DIU38_006490.

Reductive pentose phosphate cycle (Calvin cycle) (module M00165, partly present)
1. CO2 + D-Ribulose 1,5-bisphosphate <=> 3-Phospho-D-glycerate. Reaction R00024. No gene is listed for this step.
2. 3-Phospho-D-glycerate <=> 3-Phospho-D-glyceroyl phosphate. Reaction R01512 (DIU38_020695), as in step 7 of module M00001.
3. 3-Phospho-D-glyceroyl phosphate <=> D-Glyceraldehyde 3-phosphate. Reaction R01061 (gap), as in step 6 of module M00001.
4. D-Glyceraldehyde 3-phosphate <=> Glycerone phosphate. Reaction R01015 (DIU38_013275), as in step 5 of module M00001.
5. D-Glyceraldehyde 3-phosphate + Glycerone phosphate <=> D-Fructose 1,6-bisphosphate. Reaction R01068 (DIU38_013700, fbaA), as in step 4 of module M00001.
6. D-Fructose 1,6-bisphosphate <=> D-Fructose 6-phosphate. D-Fructose 1,6-bisphosphate + H2O <=> D-Fructose 6-phosphate + Orthophosphate (R00762, EC 3.1.3.11). Catalysed by fructose-1,6-bisphosphatase I: DIU38_001815, DIU38_006600, DIU38_017885.
7. D-Fructose 6-phosphate + D-Glyceraldehyde 3-phosphate <=> D-Erythrose 4-phosphate + D-Xylulose 5-phosphate. Reaction R01067 (DIU38_006670, DIU38_006675, DIU38_018720, DIU38_018725, tkt), as in step 8 of module M00004.
8. D-Erythrose 4-phosphate + Glycerone phosphate <=> Sedoheptulose 1,7-bisphosphate. Sedoheptulose 1,7-bisphosphate <=> Glycerone phosphate + D-Erythrose 4-phosphate (R01829, EC 4.1.2.13). Catalysed by fructose-bisphosphate aldolase, class I: DIU38_013700; fructose-bisphosphate aldolase, class II: fbaA.
9. From the product of step 7: D-Erythrose 4-phosphate + D-Fructose 6-phosphate <=> Sedoheptulose 7-phosphate + D-Glyceraldehyde 3-phosphate. Reaction R08575 (tal, fsa), as in step 7 of module M00004.
10. From the product of step 8: Sedoheptulose 1,7-bisphosphate <=> Sedoheptulose 7-phosphate. Reaction R01845. No gene is listed for this step.
11. Sedoheptulose 7-phosphate + D-Glyceraldehyde 3-phosphate <=> D-Ribose 5-phosphate + D-Xylulose 5-phosphate. Reaction R01641 (DIU38_006670, DIU38_006675, DIU38_018720, DIU38_018725, tkt), as in step 6 of module M00004.
12. D-Ribose 5-phosphate <=> D-Ribulose 5-phosphate. Reaction R01056 (rpiA, rpiB), as in step 5 of module M00004.
13. From the product of step 11: D-Xylulose 5-phosphate <=> D-Ribulose 5-phosphate. Reaction R01529 (DIU38_007415), as in step 4 of module M00004.
14. D-Ribulose 5-phosphate <=> D-Ribulose 1,5-bisphosphate. Reaction R01523. No gene is listed for this step.

KDO2-lipid A biosynthesis, Raetz pathway, LpxL-LpxM type (module M00060, partly present)
1. UDP-N-acetyl-alpha-D-glucosamine <=> UDP-3-O-(3-hydroxytetradecanoyl)-N-acetylglucosamine. (3R)-3-Hydroxytetradecanoyl-[acyl-carrier protein] + UDP-N-acetyl-alpha-D-glucosamine <=> Acyl-carrier protein + UDP-3-O-(3-hydroxytetradecanoyl)-N-acetylglucosamine (R04567, EC 2.3.1.129). Catalysed by UDP-N-acetylglucosamine acyltransferase: lpxA (DIU38_026980).
2. UDP-3-O-(3-hydroxytetradecanoyl)-N-acetylglucosamine <=> UDP-3-O-(3-hydroxytetradecanoyl)-D-glucosamine. UDP-3-O-(3-hydroxytetradecanoyl)-N-acetylglucosamine + H2O <=> UDP-3-O-(3-hydroxytetradecanoyl)-D-glucosamine + Acetate (R04587, EC 3.5.1.108). Catalysed by UDP-3-O-[3-hydroxymyristoyl] N-acetylglucosamine deacetylase / 3-hydroxyacyl-[acyl-carrier-protein] dehydratase: DIU38_026985.
3. UDP-3-O-(3-hydroxytetradecanoyl)-D-glucosamine <=> UDP-2,3-bis(3-hydroxytetradecanoyl)glucosamine. UDP-3-O-(3-hydroxytetradecanoyl)-D-glucosamine + (3R)-3-Hydroxytetradecanoyl-[acyl-carrier protein] <=> UDP-2,3-bis(3-hydroxytetradecanoyl)glucosamine + Acyl-carrier protein (R04550, EC 2.3.1.191). Catalysed by UDP-3-O-[3-hydroxymyristoyl] glucosamine N-acyltransferase: lpxD (DIU38_026990).
4. UDP-2,3-bis(3-hydroxytetradecanoyl)glucosamine <=> Lipid X. UDP-2,3-bis(3-hydroxytetradecanoyl)glucosamine + H2O <=> UMP + Lipid X (R04549, EC 3.6.1.54). Catalysed by UDP-2,3-diacylglucosamine hydrolase: DIU38_029255.
5. UDP-2,3-bis(3-hydroxytetradecanoyl)glucosamine + Lipid X <=> Lipid A disaccharide. UDP-2,3-bis(3-hydroxytetradecanoyl)glucosamine + Lipid X <=> UDP + Lipid A disaccharide (R04606, EC 2.4.1.182). Catalysed by lipid-A-disaccharide synthase: lpxB (DIU38_027490).
6. Lipid A disaccharide <=> 2,3,2'3'-Tetrakis(3-hydroxytetradecanoyl)-D-glucosaminyl-1,6-beta-D-glucosamine 1,4'-bisphosphate. ATP + Lipid A disaccharide <=> ADP + 2,3,2'3'-Tetrakis(3-hydroxytetradecanoyl)-D-glucosaminyl-1,6-beta-D-glucosamine 1,4'-bisphosphate (R04657, EC 2.7.1.130). Catalysed by tetraacyldisaccharide 4'-kinase: lpxK (DIU38_019965).
7. 2,3,2'3'-Tetrakis(3-hydroxytetradecanoyl)-D-glucosaminyl-1,6-beta-D-glucosamine 1,4'-bisphosphate <=> 3-Deoxy-D-manno-octulosonyl-lipid IV(A). 2,3,2'3'-Tetrakis(3-hydroxytetradecanoyl)-D-glucosaminyl-1,6-beta-D-glucosamine 1,4'-bisphosphate + CMP-3-deoxy-D-manno-octulosonate <=> 3-Deoxy-D-manno-octulosonyl-lipid IV(A) + CMP (R04658, EC 2.4.99.12). Catalysed by 3-deoxy-D-manno-octulosonic-acid transferase: DIU38_032800.
8. 3-Deoxy-D-manno-octulosonyl-lipid IV(A) <=> KDO2-lipid IVA. 3-Deoxy-D-manno-octulosonyl-lipid IV(A) + CMP-3-deoxy-D-manno-octulosonate <=> KDO2-lipid IVA + CMP (R05074, EC 2.4.99.13). Catalysed by 3-deoxy-D-manno-octulosonic-acid transferase: DIU38_032800.
9. KDO2-lipid IVA <=> Lauroyl-KDO2-lipid IV(A). Dodecanoyl-[acyl-carrier protein] + KDO2-lipid IVA <=> Lauroyl-KDO2-lipid IV(A) + Acyl-carrier protein (R05146, EC 2.3.1.241). Catalysed by Kdo2-lipid IVA lauroyltransferase/acyltransferase: DIU38_010210.
10. Lauroyl-KDO2-lipid IV(A) <=> KDO2-lipid A. Reaction R05075. No gene is listed for this step.

Lysine biosynthesis, succinyl-DAP pathway, aspartate => lysine (module M00016, partly present)
1. L-Aspartate <=> 4-Phospho-L-aspartate. Reaction R00480 (DIU38_002395, DIU38_007305, DIU38_015150), as in step 1 of module M00018.
2. 4-Phospho-L-aspartate <=> L-Aspartate 4-semialdehyde. Reaction R02291 (DIU38_019740), as in step 2 of module M00018.
3. L-Aspartate 4-semialdehyde <=> (2S,4S)-4-Hydroxy-2,3,4,5-tetrahydrodipicolinate. L-Aspartate 4-semialdehyde + Pyruvate <=> (2S,4S)-4-Hydroxy-2,3,4,5-tetrahydrodipicolinate + H2O (R10147, EC 4.3.3.7). Catalysed by 4-hydroxy-tetrahydrodipicolinate synthase: DIU38_018045, DIU38_020575.
4. (2S,4S)-4-Hydroxy-2,3,4,5-tetrahydrodipicolinate <=> 2,3,4,5-Tetrahydrodipicolinate. 2,3,4,5-Tetrahydrodipicolinate + NAD+ + H2O <=> (2S,4S)-4-Hydroxy-2,3,4,5-tetrahydrodipicolinate + NADH + H+ (R04198, EC 1.17.1.8). Catalysed by 4-hydroxy-tetrahydrodipicolinate reductase: dapB (DIU38_031775). Alternatively: 2,3,4,5-Tetrahydrodipicolinate + NADP+ + H2O <=> (2S,4S)-4-Hydroxy-2,3,4,5-tetrahydrodipicolinate + NADPH + H+ (R04199, EC 1.17.1.8). Catalysed by 4-hydroxy-tetrahydrodipicolinate reductase: dapB.
5. 2,3,4,5-Tetrahydrodipicolinate <=> N-Succinyl-2-L-amino-6-oxoheptanedioate. Succinyl-CoA + 2,3,4,5-Tetrahydrodipicolinate + H2O <=> CoA + N-Succinyl-2-L-amino-6-oxoheptanedioate (R04365, EC 2.3.1.117). Catalysed by 2,3,4,5-tetrahydropyridine-2,6-dicarboxylate N-succinyltransferase: DIU38_000540.
6. N-Succinyl-2-L-amino-6-oxoheptanedioate <=> N-Succinyl-LL-2,6-diaminoheptanedioate. N-Succinyl-LL-2,6-diaminoheptanedioate + 2-Oxoglutarate <=> N-Succinyl-2-L-amino-6-oxoheptanedioate + L-Glutamate (R04475, EC 2.6.1.17). Catalysed by acetylornithine/N-succinyldiaminopimelate aminotransferase: DIU38_007345.
7. N-Succinyl-LL-2,6-diaminoheptanedioate <=> LL-2,6-Diaminoheptanedioate. Reaction R02734. No gene is listed for this step.
8. LL-2,6-Diaminoheptanedioate <=> meso-2,6-Diaminoheptanedioate (R02735, EC 5.1.1.7). Catalysed by diaminopimelate epimerase: DIU38_026100.
9. meso-2,6-Diaminoheptanedioate <=> L-Lysine. meso-2,6-Diaminoheptanedioate <=> L-Lysine + CO2 (R00451, EC 4.1.1.20). Catalysed by diaminopimelate decarboxylase: lysA (DIU38_002390), DIU38_017670.

Methionine biosynthesis, aspartate => homoserine => methionine (module M00017, partly present)
1. L-Aspartate <=> 4-Phospho-L-aspartate. Reaction R00480 (DIU38_002395, DIU38_007305, DIU38_015150), as in step 1 of module M00018.
2. 4-Phospho-L-aspartate <=> L-Aspartate 4-semialdehyde. Reaction R02291 (DIU38_019740), as in step 2 of module M00018.
3. L-Aspartate 4-semialdehyde <=> L-Homoserine. Reaction R01773 (DIU38_010665), as in step 3 of module M00018. Alternatively: Reaction R01775 (DIU38_010665), as in step 3 of module M00018.
4. L-Homoserine <=> O-Succinyl-L-homoserine. Succinyl-CoA + L-Homoserine <=> CoA + O-Succinyl-L-homoserine (R01777, EC 2.3.1.46). Catalysed by homoserine O-acetyltransferase/O-succinyltransferase: metX (DIU38_010660).
5. O-Succinyl-L-homoserine <=> L-Cystathionine. O-Succinyl-L-homoserine + L-Cysteine <=> L-Cystathionine + Succinate (R03260, EC 2.5.1.48). Catalysed by cystathionine gamma-synthase: DIU38_010645.
6. From the product of step 3: L-Homoserine <=> O-Phospho-L-homoserine. Reaction R01771 (DIU38_026410), as in step 4 of module M00018.
7. O-Phospho-L-homoserine <=> L-Cystathionine. Reaction R13363. No gene is listed for this step.
8. L-Cystathionine <=> L-Homocysteine. Reaction R01286. No gene is listed for this step.
9. L-Homocysteine <=> L-Methionine. 5-Methyltetrahydrofolate + L-Homocysteine <=> Tetrahydrofolate + L-Methionine (R00946, EC 2.1.1.13). Catalysed by 5-methyltetrahydrofolate--homocysteine methyltransferase: metH (DIU38_025430). Alternatively: 5-Methyltetrahydropteroyltri-L-glutamate + L-Homocysteine <=> Tetrahydropteroyltri-L-glutamate + L-Methionine (R04405, EC 2.1.1.14). Catalysed by 5-methyltetrahydropteroyltriglutamate--homocysteine methyltransferase: metE (DIU38_007825).

Reductive citrate cycle (Arnon-Buchanan cycle) (module M00173, partly present)
1. Acetyl-CoA <=> Pyruvate. Reaction R01196 or R10866. No gene is listed for this step.
2. Pyruvate <=> Phosphoenolpyruvate. ATP + Pyruvate + H2O <=> AMP + Phosphoenolpyruvate + Orthophosphate (R00199, EC 2.7.9.2). Catalysed by pyruvate, water dikinase: ppsA (DIU38_001810), ppsA (DIU38_008580).
3. Phosphoenolpyruvate <=> Oxaloacetate. Orthophosphate + Oxaloacetate <=> H2O + Phosphoenolpyruvate + CO2 (R00345, EC 4.1.1.31). Catalysed by phosphoenolpyruvate carboxylase: DIU38_006845.
4. Oxaloacetate <=> (S)-Malate. Reaction R00342. No gene is listed for this step.
5. (S)-Malate <=> Fumarate. Reaction R01082 (fumC), as in step 9 of module M00009.
6. Fumarate <=> Succinate. Reaction R02164 (DIU38_029750, DIU38_029755, DIU38_029745), as in step 8 of module M00009.
7. Succinate <=> Succinyl-CoA. Reaction R00405 (sucD, sucC), as in step 7 of module M00009.
8. Succinyl-CoA <=> 2-Oxoglutarate. Reaction R01197. No gene is listed for this step.
9. 2-Oxoglutarate <=> Isocitrate. Reaction R00267 (DIU38_000640), as in step 3 of module M00009.
10. Isocitrate <=> cis-Aconitate. Reaction R01900 (DIU38_021505), as in step 2 of module M00009.
11. cis-Aconitate <=> Citrate. Reaction R01325 (DIU38_021505), as in step 2 of module M00009.
12. Citrate <=> (3S)-Citryl-CoA. Reaction R01322. No gene is listed for this step.
13. (3S)-Citryl-CoA <=> Oxaloacetate + Acetyl-CoA. Reaction R00354. No gene is listed for this step.

Pimeloyl-ACP biosynthesis, BioC-BioH pathway, malonyl-ACP => pimeloyl-ACP (module M00572, partly present)
1. Malonyl-[acyl-carrier protein] <=> Malonyl-[acp] methyl ester. Reaction R09543. No gene is listed for this step.
2. Malonyl-[acp] methyl ester <=> 3-Ketoglutaryl-[acp] methyl ester. Malonyl-[acp] methyl ester + Malonyl-[acyl-carrier protein] <=> 3-Ketoglutaryl-[acp] methyl ester + CO2 + Acyl-carrier protein (R10115, EC 2.3.1.179, 2.3.1.41). Catalysed by 3-oxoacyl-[acyl-carrier-protein] synthase I: DIU38_025980, DIU38_026010, DIU38_026030; 3-oxoacyl-[acyl-carrier-protein] synthase II: fabF.
3. 3-Ketoglutaryl-[acp] methyl ester <=> 3-Hydroxyglutaryl-[acp] methyl ester. 3-Ketoglutaryl-[acp] methyl ester + NADPH + H+ <=> 3-Hydroxyglutaryl-[acp] methyl ester + NADP+ (R10116, EC 1.1.1.100). Catalysed by 3-oxoacyl-[acyl-carrier protein] reductase: DIU38_007930, DIU38_023690, DIU38_023820, DIU38_023825, fabG, DIU38_026265.
4. 3-Hydroxyglutaryl-[acp] methyl ester <=> Enoylglutaryl-[acp] methyl ester. 3-Hydroxyglutaryl-[acp] methyl ester <=> Enoylglutaryl-[acp] methyl ester + H2O (R10117, EC 4.2.1.59). Catalysed by 3-hydroxyacyl-[acyl-carrier-protein] dehydratase: DIU38_026055.
5. Enoylglutaryl-[acp] methyl ester <=> Glutaryl-[acp] methyl ester. Enoylglutaryl-[acp] methyl ester + NADPH + H+ <=> Glutaryl-[acp] methyl ester + NADP+ (R10118, EC 1.3.1.10). Catalysed by enoyl-[acyl-carrier protein] reductase I: DIU38_000175.
6. Glutaryl-[acp] methyl ester <=> 3-Ketopimeloyl-[acp] methyl ester. Glutaryl-[acp] methyl ester + Malonyl-[acyl-carrier protein] <=> 3-Ketopimeloyl-[acp] methyl ester + CO2 + Acyl-carrier protein (R10119, EC 2.3.1.179, 2.3.1.41). Catalysed by 3-oxoacyl-[acyl-carrier-protein] synthase I: DIU38_025980, DIU38_026010, DIU38_026030; 3-oxoacyl-[acyl-carrier-protein] synthase II: fabF.
7. 3-Ketopimeloyl-[acp] methyl ester <=> 3-Hydroxypimeloyl-[acp] methyl ester. 3-Ketopimeloyl-[acp] methyl ester + NADPH + H+ <=> 3-Hydroxypimeloyl-[acp] methyl ester + NADP+ (R10120, EC 1.1.1.100). Catalysed by 3-oxoacyl-[acyl-carrier protein] reductase: DIU38_007930, DIU38_023690, DIU38_023820, DIU38_023825, fabG, DIU38_026265.
8. 3-Hydroxypimeloyl-[acp] methyl ester <=> Enoylpimeloyl-[acp] methyl ester. 3-Hydroxypimeloyl-[acp] methyl ester <=> Enoylpimeloyl-[acp] methyl ester + H2O (R10121, EC 4.2.1.59). Catalysed by 3-hydroxyacyl-[acyl-carrier-protein] dehydratase: DIU38_026055.
9. Enoylpimeloyl-[acp] methyl ester <=> Pimeloyl-[acyl-carrier protein] methyl ester. Enoylpimeloyl-[acp] methyl ester + NADPH + H+ <=> Pimeloyl-[acyl-carrier protein] methyl ester + NADP+ (R10122, EC 1.3.1.10). Catalysed by enoyl-[acyl-carrier protein] reductase I: DIU38_000175.
10. Pimeloyl-[acyl-carrier protein] methyl ester <=> Pimeloyl-[acyl-carrier protein]. Reaction R09725. No gene is listed for this step.

Arginine biosynthesis, glutamate => acetylcitrulline => arginine (module M00845, partly present)
1. L-Glutamate <=> N-Acetyl-L-glutamate. Reaction R00259 (DIU38_022495), as in step 1 of module M00028.
2. N-Acetyl-L-glutamate <=> N-Acetyl-L-glutamate 5-phosphate. Reaction R02649 (argB), as in step 2 of module M00028.
3. N-Acetyl-L-glutamate 5-phosphate <=> N-Acetyl-L-glutamate 5-semialdehyde. Reaction R03443 (DIU38_007350), as in step 3 of module M00028.
4. N-Acetyl-L-glutamate 5-semialdehyde <=> N-Acetylornithine. Reaction R02283 (DIU38_007345), as in step 4 of module M00028.
5. N-Acetylornithine + Carbamoyl phosphate <=> N-Acetyl-L-citrulline. Reaction R07245. No gene is listed for this step.
